KBase model GCF_000195295.1: Exchange and demand reactions
Organism: Desulfobacca acetoxidans DSM 11109
63 reactions.

Boundary reactions, extracellular space, leaves the system: CO2; Gly-Gln; Vitamin B12r; Gly-Tyr; Gly-Phe; ala-L-asp-L; Gly-Cys; Gly-Leu; ala-L-glu-L; Salicin; Sorbitol; Dulcose; L-Isoleucine; D-Mannose; Hg2+; gly-glu-L; D-Mannitol; Sucrose; met-L-ala-L; L-Lactate; Maltose; Ala-His; Ursin; Gly-Met; L-Leucine; Cys-Gly; ala-L-Thr-L; Ala-Gln; L-Valine; Cd2+; Cbl; L-alanylglycine; Ala-Leu; gly-pro-L; gly-asn-L; GLUM; gly-asp-L; TRHL; Pb; Citrate; N-Acetyl-D-glucosamine; Vitamin B12; D-Fructose.

Boundary reactions, extracellular space, both ways: Fe2+; Co2+; Zn2+; Mg; Cl-; Mn2+; fe3; D-Glucose; NH3; Phosphate; Ca2+; K+; O2; H+; H2O; Cu2+; Sulfate.

Boundary reactions, cytosol, leaves the system: glycogen(n-1); S-Adenosyl-4-methylthio-2-oxobutanoate; Biomass.